Carbohydrates and related molecules in an organism or community that the file does not name
Subsystem of SRR9220099.asm1 (Gibbons-Lab/2021_microbiome_course_data), a genome-scale metabolic model of an organism or community that the file does not name. It holds 17 reactions and 14 genes.
The model file names no subsystems; reactions are grouped by the subsystem or pathway that their identifiers have in BiGG, VMH, KEGG or MetaCyc, so a group may be only a fragment of its pathway.

- H2O + NAD+ + Propanal => 2 H+ + NADH + Propionate (n-C3:0) in the cytosol. Aldehyde dehydrogenase  propanal  NAD, encoded by k141_83_16. MetaNetX MNXR95751.
- Aminoacetaldehyde C2H5NO + H2O + NAD+ => Glycine + 2 H+ + NADH in the cytosol. Aldehyde dehydrogenase  aminoacetaldehyde  NAD, encoded by k141_83_16. MetaNetX MNXR95752.
- H2O + NAD+ + Pentanal => 2 H+ + NADH + Pentanoate in the cytosol. Aldehyde dehydrogenase  pentanal  NAD (EC 1.2.1.19, 1.2.1.24, 1.2.1.3), encoded by k141_83_16. MetaNetX MNXR95757.
- H2O + Hexanal + NAD+ => 2 H+ + Hexanoate (n-C6:0) + NADH in the cytosol. Aldehyde dehydrogenase  hexanal  NAD (EC 1.2.1.3, 1.2.1.36, 1.2.1.48, 1.2.1.5), encoded by k141_83_16. MetaNetX MNXR95758.
- Cellobiose + H2O => 2 D-Glucose in the extracellular space. Beta glucosidase  cellobiose (EC 3.2.1.21, 3.2.1.74), encoded by k141_23_6 or k141_79_38. KEGG R00306, R06104; MetaNetX MNXR96241.
- H2O + Alpha Methyl D glucoside => D-Glucose + Methanol in the extracellular space. Beta glucosidase  methyl alpha D glucoside (EC 3.2.1.21), encoded by k141_23_6. MetaNetX MNXR142673.
- H2O + Beta Methylglucoside => D-Glucose + Methanol in the extracellular space. Beta glucosidase (EC 3.2.1.21), encoded by k141_23_6. MetaNetX MNXR96248.
- D Galactarate => 5 Dehydro 4 deoxy D glucarate + H2O in the cytosol. Galactarate dehydratase (EC 4.2.1.42), encoded by k141_113_56. Rhea 16005, 16006; KEGG R05608; MetaNetX MNXR99955.
- 5 Dehydro 4 deoxy D glucarate => 2 Hydroxy 3 oxopropanoate + Pyruvate in the cytosol. 5 dehydro 4 deoxyglucarate aldolase (EC 4.1.2.20), no gene assigned. Rhea 27726, 27727; KEGG R02754; MetaNetX MNXR100219.
- (R)-Glycerate + NAD+ <=> 2 Hydroxy 3 oxopropanoate + H+ + NADH in the cytosol. 2 hydroxy 3 oxopropionate reductase  NAD (EC 1.1.1.60), encoded by k141_113_53. Rhea 18845, 18846; KEGG R01745; MetaNetX MNXR100682.
- D-Glucarate => 5 Dehydro 4 deoxy D glucarate + H2O in the cytosol. Glucarate dehydratase (EC 4.2.1.40), encoded by k141_223_65. Rhea 14573, 14574; KEGG R02752; MetaNetX MNXR100220.
- 2 Glyoxylate + H+ => 2 Hydroxy 3 oxopropanoate + CO2 in the cytosol. Glyoxalate carboligase (EC 4.1.1.47), encoded by k141_48_55. Rhea 10136, 10137; KEGG R00013; MetaNetX MNXR100303.
- 2-Inosose + ATP => ADP + Dihydroxyacetone phosphate + 2 H+ + Malonate semialdehyde in the cytosol. Inositol catabolic reactions  lumped, encoded by k141_113_67 and k141_176_20. MetaNetX MNXR100843.
- 2-Methylcitrate <=> Methylisocitrate in the cytosol. Methyl cis aconitase, encoded by k141_62_154. MetaNetX MNXR95385.
- Beta D glucose 6 phosphate <=> Beta D Glucose 1 phosphate in the cytosol. B phosphoglucomutase (EC 5.4.2.6), encoded by k141_173_30 or k141_36_43. Rhea 20113, 20114; KEGG R02728; MetaNetX MNXR102549.
- H2O + Salicin 6-phosphate => 2 Hydroxymethyl phenol + D-Glucose 6-phosphate in the cytosol. Salicin 6 phosphate glucohydrolase (EC 3.2.1.86), encoded by k141_175_63 or k141_79_38 or (k141_175_63 and k141_79_38). MetaNetX MNXR95104.
- H+ + L-tartrate => CO2 + (R)-Glycerate in the cytosol. Tartrate decarboxylase (EC 4.1.1.73), encoded by k141_217_4. Rhea 13317, 13318; KEGG R01751; MetaNetX MNXR104719.

Genes: k141_83_16, k141_23_6, k141_79_38, k141_113_56, k141_223_65, k141_48_55, k141_113_53, k141_113_67, k141_176_20, k141_62_154, k141_173_30, k141_36_43, k141_175_63, k141_217_4